One subsystem of AGORA2 Escherichia coli O104 H4 str 11 02913, a genome-scale metabolic model of Escherichia coli O104 H4 str 11 02913, version 2.01: 13 reactions and 7 genes.

reaction | equation | compartment | EC | gene rule | PMID
N-Acetyl-D-galactosaminyl-(N-acetylneuraminyl)-D-galactosyl-D-glucosylceramide Hydrolase | N-Acetyl-D-galactosaminyl-1,4-beta-N-acetylneuraminyl-2,3-alpha-D- galactosyl-1,4-beta-D-glucosylceramide + H2O <=> N-acetylneuraminate + GA2 | cytosol | - | WP_000871517.1 | -
(N-Acetylneuraminyl)-D-galactosyl-D-glucosylceramide hydrolase | beta-D-Galactosyl-1,4-beta-D-glucosylceramide + N-acetylneuraminate <=> alpha-N-acetylneuraminosyl-(2->3)-beta-D-galactosyl-(1->4)-beta-D-glucosylceramide(1-) + H2O | cytosol | - | WP_000871517.1 | -
beta-D-Galactosyl-1,4-beta-D-glucosylceramide galactohydrolase | beta-D-Galactosyl-1,4-beta-D-glucosylceramide + H2O <=> D-Galactose + D-glucosyl-N-acylsphingosine | cytosol | - | BAE57_RS13975 | -
beta-D-Galactosyl-1,4-beta-D-glucosylceramide galactohydrolase | beta-D-Galactosyl-1,4-beta-D-glucosylceramide + H2O <=> beta D-Galactose + D-glucosyl-N-acylsphingosine | cytosol | - | BAE57_RS13975 | -
Phosphatidate Phosphatase | ceramide 1-phosphate(2-) + H2O => N-acylsphingosine + phosphate | cytosol | 3.1.3.4 | WP_001299673.1 | -
Sphingomyelin Synthase (Homo Sapiens) | N-acylsphingosine + Phosphatidylcholine => diglyceride + sphingomyelin betaine | cytosol | - | WP_000461657.1 | -
Sphingomyelin Phosphodiesterase | H2O + sphingomyelin betaine => choline phosphate(1-) + N-acylsphingosine + H+ | cytosol | 3.1.4.12 | BAE57_RS11035 | -
S-Adenosyl-L-Methionine:Phosphodimethylethanolamine N-Methyltransferase | Phosphodimethylethanolamine + S-Adenosyl-L-methionine <=> S-Adenosyl-L-homocysteine + choline phosphate(1-) | cytosol | 2.1.1.103 | WP_000139040.1 | -
S-Adenosyl-L-Methionine:Methylethanolamine Phosphate N-Methyltransferase | N-methylethanolaminium phosphate(1-) + S-Adenosyl-L-methionine <=> Phosphodimethylethanolamine + S-Adenosyl-L-homocysteine + 2 H+ | cytosol | 2.1.1.103 | WP_000139040.1 | -
Phosphatidate Phosphatase | H2O + sphingosine 1-phosphate(1-) => phosphate + sphingosine(1+) | cytosol | 3.1.3.4 | WP_001299673.1 | -
Sialidase, Cytosol (Neu2) | N-acetylneuraminosyl-D-galactosyl-N-acetyl-D-galactosaminyl-(N-acetylneuraminosyl)-D-galactosyl-D-glucosylceramide dianion + H2O => N-acetylneuraminate + ganglioside GM1 | cytosol | - | WP_000871517.1 | -
Serine C-Palmitoyltransferase | H+ + Palmitoyl-CoA (n-C16:0CoA) + L-serine => (2S)-1-hydroxy-3-oxooctadecan-2-aminium + CO2 + CoA | cytosol | 2.3.1.50 | WP_000184831.1 | -
3-Sn-Phosphatidate Phosphohydrolase Sphingolipid Metabolism | H2O + (2S,3R)-2-azaniumyl-3-hydroxyoctadecyl phosphate => phosphate + sphinganine(1+) | cytosol | 3.1.3.4 | WP_001299673.1 | -

Subsystem: Sphingolipid metabolism